C2R02 (sirno/niche_expansion_data): Anaplerotic Reactions
Organism: an organism or community that the file does not name
6 reactions and 8 genes.
The model file names no subsystems; reactions are grouped by the subsystem or pathway that their identifiers have in BiGG, VMH, KEGG or MetaCyc, so a group may be only a fragment of its pathway.

- Isocitrate → Glyoxylate + Succinate in the cytosol. Isocitrate lyase (EC 4.1.3.1), encoded by SEED_fig_6666666_304726_peg_3911.
- Acetyl-CoA + Glyoxylate + H2O → CoA + H+ + L-Malate in the cytosol. Malate synthase (EC 2.3.3.9), encoded by SEED_fig_6666666_304726_peg_1204 or SEED_fig_6666666_304726_peg_3912.
- L-Malate + NAD+ → CO2 + NADH + Pyruvate in the cytosol. Malic enzyme (NAD) (EC 1.1.1.39), encoded by SEED_fig_6666666_304726_peg_3493 or SEED_fig_6666666_304726_peg_542.
- H2O + Diphosphate → H+ + 2 Phosphate in the cytosol. Inorganic diphosphatase (EC 3.6.1.1), encoded by SEED_fig_6666666_304726_peg_1299 or SEED_fig_6666666_304726_peg_275.
- H2O + Inorganic triphosphate → H+ + Phosphate + Diphosphate in the cytosol. Inorganic triphosphatase (EC 3.6.1.25), encoded by SEED_fig_6666666_304726_peg_275.
- ATP + Oxaloacetate → ADP + CO2 + Phosphoenolpyruvate in the cytosol. Phosphoenolpyruvate carboxykinase (EC 4.1.1.49), encoded by SEED_fig_6666666_304726_peg_1113.

Genes: SEED_fig_6666666_304726_peg_3911, SEED_fig_6666666_304726_peg_1204, SEED_fig_6666666_304726_peg_3912, SEED_fig_6666666_304726_peg_3493, SEED_fig_6666666_304726_peg_542, SEED_fig_6666666_304726_peg_1299, SEED_fig_6666666_304726_peg_275, SEED_fig_6666666_304726_peg_1113